Pathway: Metabolic pathways - Caldicellulosiruptor changbaiensis (part 4 of 5)
KEGG pathway ccha01100
Organism: Caldicellulosiruptor changbaiensis (Prokaryotes > Bacteria > other Bacillota > Caldicellulosiruptor)
The steps and any description are KEGG's general ones. This genome's genes are matched to them by orthology.

Further reactions:
- (2R)-O-Phospho-3-sulfolactate <=> (2R)-3-Sulfolactate. (2R)-O-Phospho-3-sulfolactate + H2O <=> (2R)-3-Sulfolactate + Orthophosphate (R05789, EC 3.1.3.71). Catalysed by 2-phosphosulfolactate phosphatase: ELD05_00915.
- D-Glyceraldehyde <=> D-Glycerate. D-Glyceraldehyde + H2O + Oxidized ferredoxin <=> D-Glycerate + H+ + Reduced ferredoxin (R08571, EC 1.2.7.5). Catalysed by aldehyde:ferredoxin oxidoreductase: ELD05_10055.
- L-Xylulose 5-phosphate <=> L-Ribulose 5-phosphate. L-Ribulose 5-phosphate <=> L-Xylulose 5-phosphate (R03244, EC 5.1.3.22). Catalysed by L-ribulose-5-phosphate 3-epimerase: ELD05_12075.
- L-Ribulose 5-phosphate <=> D-Xylulose 5-phosphate (R05850, EC 5.1.3.4). Catalysed by L-ribulose-5-phosphate 4-epimerase: ELD05_11275.
- D-Galacturonate <=> D-Tagaturonate (R01983, EC 5.3.1.12). Catalysed by glucuronate isomerase: ELD05_06410.
- 8-Amino-7-(carboxyamino)nonanoate <=> Dethiobiotin. 8-Amino-7-(carboxyamino)nonanoate + ATP <=> Dethiobiotin + ADP + Orthophosphate (R12934, EC 6.3.3.3). Catalysed by dethiobiotin synthetase: bioD.
- GDP-4-dehydro-6-deoxy-D-mannose <=> GDP-4-amino-4,6-dideoxy-alpha-D-mannose. GDP-4-amino-4,6-dideoxy-alpha-D-mannose + 2-Oxoglutarate <=> GDP-4-dehydro-6-deoxy-D-mannose + L-Glutamate (R10460, EC 2.6.1.102). Catalysed by perosamine synthetase: ELD05_07905.
- Sulfate <=> Adenylyl sulfate. ATP + Sulfate <=> Diphosphate + Adenylyl sulfate (R00529, EC 2.7.7.4). Catalysed by sulfate adenylyltransferase subunit 1: ELD05_08140; sulfate adenylyltransferase subunit 2: ELD05_08145.
- Sulfite <=> Hydrogen sulfide. Hydrogen sulfide + 3 NADP+ + 3 H2O <=> Sulfite + 3 NADPH + 3 H+ (R00858, EC 1.8.1.2). Catalysed by anaerobic sulfite reductase subunit C: ELD05_08170; anaerobic sulfite reductase subunit A: asrA (ELD05_08130); anaerobic sulfite reductase subunit B: asrB (ELD05_08125).
- Dihydrolipoylprotein <=> Lipoylprotein. Dihydrolipoylprotein + NAD+ <=> Lipoylprotein + NADH + H+ (R03815, EC 1.8.1.4). Catalysed by dihydrolipoyl dehydrogenase: lpdA.
- UDP-alpha-D-galactose <=> UDP-glucose. UDP-glucose <=> UDP-alpha-D-galactose (R00291, EC 5.1.3.2). Catalysed by UDP-glucose 4-epimerase: ELD05_08440, galE (ELD05_08875).
- Adenylyl sulfate <=> Sulfite. AMP + Sulfite + FAD <=> Adenylyl sulfate + FADH2 (R08553, EC 1.8.99.2). Catalysed by adenylylsulfate reductase, subunit A: ELD05_08155; adenylylsulfate reductase, subunit B: ELD05_08150.
- 1-Acyl-sn-glycerol 3-phosphate <=> Phosphatidate. Phosphatidate + CoA <=> 1-Acyl-sn-glycerol 3-phosphate + Acyl-CoA (R02241, EC 2.3.1.51). Catalysed by 1-acyl-sn-glycerol-3-phosphate acyltransferase: ELD05_06845.
- (S)-1-Pyrroline-5-carboxylate <=> L-Proline. L-Proline + NAD+ <=> (S)-1-Pyrroline-5-carboxylate + NADH + H+ (R01248, EC 1.5.1.2). Catalysed by pyrroline-5-carboxylate reductase: proC.
- 4-Aminobutanoate <=> Succinate semialdehyde. 4-Aminobutanoate + 2-Oxoglutarate <=> Succinate semialdehyde + L-Glutamate (R01648, EC 2.6.1.19). Catalysed by 4-aminobutyrate aminotransferase / (S)-3-amino-2-methylpropionate transaminase / 5-aminovalerate transaminase: ELD05_12245.
- Digalacturonate <=> D-Galacturonate. Digalacturonate + H2O <=> 2 D-Galacturonate (R07413, EC 3.2.1.67). Catalysed by galacturan 1,4-alpha-galacturonidase: ELD05_04050.
- Phosphatidate <=> CDP-diacylglycerol. CTP + Phosphatidate <=> Diphosphate + CDP-diacylglycerol (R01799, EC 2.7.7.41). Catalysed by phosphatidate cytidylyltransferase: ELD05_09255.
- L-Arogenate <=> L-Phenylalanine. L-Arogenate <=> L-Phenylalanine + H2O + CO2 (R00691, EC 4.2.1.51). Catalysed by prephenate dehydratase: pheA.
- Starch <=> D-Glucose 1-phosphate. Starch + Orthophosphate <=> Amylose + D-Glucose 1-phosphate (R02111, EC 2.4.1.1). Catalysed by glycogen phosphorylase: glgP (ELD05_01990), ELD05_10965; pullulanase: pulA (ELD05_11470), pulA (ELD05_11600).
- UDP-N-acetyl-alpha-D-glucosamine <=> UDP-N-acetyl-D-mannosamine (R00420, EC 5.1.3.14). Catalysed by UDP-N-acetylglucosamine 2-epimerase (non-hydrolysing): ELD05_09860.
- Ubiquinone + NADH + H+ => Ubiquinol + NAD+. Ubiquinone + NADH + H+ + 4 H+ <=> Ubiquinol + NAD+ + 4 H+ (R11945, EC 7.1.1.2). Catalysed by NADH-quinone oxidoreductase subunit F: nuoF (ELD05_11945).
- D-Ribose 5-phosphate <=> 5-Phospho-alpha-D-ribose 1-diphosphate. ATP + D-Ribose 5-phosphate <=> AMP + 5-Phospho-alpha-D-ribose 1-diphosphate (R01049, EC 2.7.6.1). Catalysed by ribose-phosphate pyrophosphokinase: ELD05_02985.
- D-Ribose 5-phosphate + D-Glyceraldehyde 3-phosphate + L-Glutamine <=> Pyridoxal phosphate. D-Ribose 5-phosphate + D-Glyceraldehyde 3-phosphate + L-Glutamine <=> Pyridoxal phosphate + L-Glutamate + 3 H2O + Orthophosphate (R10089, EC 4.3.3.6). Catalysed by pyridoxal 5'-phosphate synthase pdxS subunit: pdxS (ELD05_09665); pyridoxal 5'-phosphate synthase pdxT subunit: pdxT (ELD05_09660).
- 2-Oxoadipate <=> Glutaryl-CoA. 2-Oxoadipate + CoA + NAD+ <=> Glutaryl-CoA + CO2 + NADH + H+ (R01933, EC 1.2.1.-). Catalysed by dihydrolipoyl dehydrogenase: lpdA.
- 4,4'-Diaponeurosporenic acid <=> Glucosyl-4,4'-diaponeurosporenoate (R07655, EC 2.4.1.-). Catalysed by 4,4'-diaponeurosporenoate glycosyltransferase: ELD05_12800.
- Malonyl-[acyl-carrier protein] + Hexadecanoyl-[acp] <=> 3-Oxostearoyl-[acp]. Hexadecanoyl-[acp] + Malonyl-[acyl-carrier protein] <=> 3-Oxostearoyl-[acp] + Acyl-carrier protein + CO2 (R07762, EC 2.3.1.179). Catalysed by 3-oxoacyl-[acyl-carrier-protein] synthase II: fabF.
- 3-Oxostearoyl-[acp] <=> (3R)-3-Hydroxyoctadecanoyl-[acyl-carrier protein]. 3-Oxostearoyl-[acp] + NADPH + H+ <=> (3R)-3-Hydroxyoctadecanoyl-[acyl-carrier protein] + NADP+ (R07763, EC 1.1.1.100). Catalysed by 3-oxoacyl-[acyl-carrier protein] reductase: fabG.
- (3R)-3-Hydroxyoctadecanoyl-[acyl-carrier protein] <=> (2E)-Octadecenoyl-[acp]. (3R)-3-Hydroxyoctadecanoyl-[acyl-carrier protein] <=> (2E)-Octadecenoyl-[acp] + H2O (R07764, EC 2.3.1.-, 4.2.1.-). Catalysed by 3-hydroxyacyl-[acyl-carrier-protein] dehydratase: fabZ.
- Retinol <=> Retinal. Retinol + NAD+ <=> Retinal + NADH + H+ (R02124, EC 1.1.1.1). Catalysed by alcohol dehydrogenase: ELD05_11330.
- CoA <=> Acyl-carrier protein. CoA + Apo-[acyl-carrier protein] <=> Adenosine 3',5'-bisphosphate + Acyl-carrier protein (R01625, EC 2.7.8.7). Catalysed by holo-[acyl-carrier protein] synthase: acpS (ELD05_09655).
- Pantetheine 4'-phosphate <=> Dephospho-CoA. Dephospho-CoA + H2O <=> Pantetheine 4'-phosphate + AMP (R03036, EC 3.6.1.9). Catalysed by nucleoside triphosphate diphosphatase: ELD05_03030.
- 3-Oxopropanoate <=> beta-Alanine. beta-Alanine + 2-Oxoglutarate <=> 3-Oxopropanoate + L-Glutamate (R00908, EC 2.6.1.120, 2.6.1.19). Catalysed by 4-aminobutyrate aminotransferase / (S)-3-amino-2-methylpropionate transaminase / 5-aminovalerate transaminase: ELD05_12245; beta-alanine---2-oxoglutarate transaminase: ELD05_01765.
- Propanoyl-CoA <=> Propanoyl phosphate. Propanoyl-CoA + Orthophosphate <=> Propanoyl phosphate + CoA (R00921, EC 2.3.1.8). Catalysed by phosphate acetyltransferase: ELD05_05945.
- Fumarate <=> L-Aspartate. L-Aspartate <=> Fumarate + Ammonia (R00490, EC 4.3.1.1). Catalysed by aspartate ammonia-lyase: ELD05_02485.
- L-Glutamate <=> L-Glutamine. L-Glutamine + H2O <=> L-Glutamate + Ammonia (R00256, EC 3.5.1.2, 6.3.5.5). Catalysed by carbamoyl-phosphate synthase large subunit: carB, ELD05_06570; carbamoyl-phosphate synthase small subunit: ELD05_04990; phosphoribosylformylglycinamidine synthase subunit PurQ / glutaminase: purQ.
- L-Glutamate <=> D-Glutamate (R00260, EC 5.1.1.3). Catalysed by glutamate racemase: ELD05_03975.
- (4R)-4-Hydroxy-2-oxoglutarate <=> L-erythro-4-Hydroxyglutamate. L-erythro-4-Hydroxyglutamate + 2-Oxoglutarate <=> (4R)-4-Hydroxy-2-oxoglutarate + L-Glutamate (R05052, EC 2.6.1.1). Catalysed by aspartate aminotransferase: ELD05_08545.
- Glycine <=> L-2-Amino-3-oxobutanoic acid. Acetyl-CoA + Glycine <=> CoA + L-2-Amino-3-oxobutanoic acid (R00371, EC 2.3.1.29). Catalysed by glycine C-acetyltransferase: ELD05_03105.
- Ammonia <=> Hydroxylamine. Ammonia + NAD+ + H2O <=> Hydroxylamine + NADH + H+ (R00143, EC 1.7.99.1). Catalysed by hydroxylamine reductase: ELD05_08230.
- Pyruvate <=> (S)-Lactate. (S)-Lactate + NAD+ <=> Pyruvate + NADH + H+ (R00703, EC 1.1.1.27). Catalysed by L-lactate dehydrogenase: ELD05_09710.
- L-Cysteate <=> 3-Sulfopyruvate. L-Cysteate + 2-Oxoglutarate <=> 3-Sulfopyruvate + L-Glutamate (R02433, EC 2.6.1.1). Catalysed by aspartate aminotransferase: ELD05_08545.
- D-Alanine <=> D-Alanyl-D-alanine. ATP + 2 D-Alanine <=> ADP + Orthophosphate + D-Alanyl-D-alanine (R01150, EC 6.3.2.4). Catalysed by D-alanine-D-alanine ligase: ELD05_03970.
- 3-Sulfinylpyruvate <=> 3-Sulfino-L-alanine. 3-Sulfino-L-alanine + 2-Oxoglutarate <=> 3-Sulfinylpyruvate + L-Glutamate (R02619, EC 2.6.1.1). Catalysed by aspartate aminotransferase: ELD05_08545.
- L-Cysteine + [Enzyme]-cysteine <=> [Enzyme]-S-sulfanylcysteine. [Enzyme]-cysteine + L-Cysteine <=> [Enzyme]-S-sulfanylcysteine + L-Alanine (R07460, EC 2.8.1.7). Catalysed by cysteine desulfurase: nifS (ELD05_04830), ELD05_07540.
- Mercaptopyruvate <=> L-Cysteine. L-Cysteine + 2-Oxoglutarate <=> Mercaptopyruvate + Glutamate (R00896, EC 2.6.1.1). Catalysed by aspartate aminotransferase: ELD05_08545.
- Phosphoenolpyruvate <=> Pyruvate. Nucleoside triphosphate + Pyruvate <=> NDP + Phosphoenolpyruvate (R02320, EC 2.7.1.40). Catalysed by pyruvate kinase: pyk.
- Oxaloacetate <=> L-Aspartate. L-Aspartate + H2O + Oxygen <=> Oxaloacetate + Ammonia + Hydrogen peroxide (R00357, EC 1.4.3.16). Catalysed by L-aspartate oxidase: nadB.
- Oxaloacetate <=> Pyruvate. Oxaloacetate + 2 Sodium cation <=> Pyruvate + CO2 + 2 Sodium cation (R12212, EC 7.2.4.2). Catalysed by oxaloacetate decarboxylase (Na+ extruding) subunit alpha: ELD05_06880, ELD05_13165; oxaloacetate decarboxylase (Na+ extruding) subunit gamma: ELD05_13160; carboxybiotin decarboxylase: ELD05_13150.
- Glyoxylate <=> Glycolate. Glycolate + NAD+ <=> Glyoxylate + NADH + H+ (R00717, EC 1.1.1.26). Catalysed by glyoxylate reductase: ELD05_01640.
- 2-Oxoglutarate <=> Succinyl-CoA. 2-Oxoglutarate + CoA + NAD+ <=> Succinyl-CoA + CO2 + NADH + H+ (R08549, EC 1.2.1.105). Catalysed by dihydrolipoyl dehydrogenase: lpdA.
- D-Glutamate <=> D-Glutamine. D-Glutamine + H2O <=> D-Glutamate + Ammonia (R01579, EC 3.5.1.2). Catalysed by phosphoribosylformylglycinamidine synthase subunit PurQ / glutaminase: purQ.
- 5'-Methylthioadenosine <=> 5'-S-Methyl-5'-thioinosine. 5'-Methylthioadenosine + H2O <=> 5'-S-Methyl-5'-thioinosine + Ammonia (R09660, EC 3.5.4.31). Catalysed by 5-methylthioadenosine/S-adenosylhomocysteine deaminase: ELD05_04370.
- (S)-Methylmalonate semialdehyde <=> L-3-Aminoisobutanoate. L-3-Aminoisobutanoate + 2-Oxoglutarate <=> (S)-Methylmalonate semialdehyde + L-Glutamate (R04188, EC 2.6.1.22). Catalysed by 4-aminobutyrate aminotransferase / (S)-3-amino-2-methylpropionate transaminase / 5-aminovalerate transaminase: ELD05_12245.
- (S)-4-Hydroxymandelate <=> 4-Hydroxyphenylglyoxylate. (S)-4-Hydroxymandelate + Oxygen <=> 4-Hydroxyphenylglyoxylate + Hydrogen peroxide (R06633, EC 1.1.3.46). Catalysed by 4-hydroxymandelate oxidase: ELD05_12315.
- Mandelonitrile <=> Prunasin. Prunasin + H2O <=> Mandelonitrile + D-Glucose (R02558, EC 3.2.1.21). Catalysed by beta-glucosidase: ELD05_02305.
- Prunasin <=> Amygdalin. Prunasin + D-Glucose <=> Amygdalin + H2O (R02985, EC 3.2.1.21). Catalysed by beta-glucosidase: ELD05_02305.
- Quercetin <=> Isoquercitrin. Isoquercitrin + H2O <=> Quercetin + beta-D-Glucose (R13065, EC 3.2.1.21). Catalysed by beta-glucosidase: ELD05_02305.
- Glycerone phosphate <=> Methylglyoxal. Glycerone phosphate <=> Methylglyoxal + Orthophosphate (R01016, EC 4.2.3.3). Catalysed by methylglyoxal synthase: mgsA (ELD05_06930).
- D-Fructose 6-phosphate <=> D-Fructose 1,6-bisphosphate. Diphosphate + D-Fructose 6-phosphate <=> Orthophosphate + D-Fructose 1,6-bisphosphate (R00764, EC 2.7.1.90). Catalysed by ATP-dependent phosphofructokinase / diphosphate-dependent phosphofructokinase: ELD05_09310.
- D-Ribulose 5-phosphate <=> D-Ribulose. ATP + D-Ribulose <=> ADP + D-Ribulose 5-phosphate (R01526, EC 2.7.1.16). Catalysed by L-ribulokinase: ELD05_11285.
- GTP <=> GMP. GTP + H2O <=> GMP + Diphosphate (R00426, EC 3.6.1.9). Catalysed by nucleoside triphosphate diphosphatase: ELD05_03030.
- GTP <=> Guanosine 3'-diphosphate 5'-triphosphate. ATP + GTP <=> AMP + Guanosine 3'-diphosphate 5'-triphosphate (R00429, EC 2.7.6.5). Catalysed by GTP diphosphokinase / guanosine-3',5'-bis(diphosphate) 3'-diphosphatase: ELD05_09885.
- Guanosine 3',5'-bis(diphosphate) <=> GDP. Guanosine 3',5'-bis(diphosphate) + H2O <=> GDP + Diphosphate (R00336, EC 3.1.7.2). Catalysed by GTP diphosphokinase / guanosine-3',5'-bis(diphosphate) 3'-diphosphatase: ELD05_09885.
- GDP <=> GTP. GTP + Pyruvate <=> GDP + Phosphoenolpyruvate (R00430, EC 2.7.1.40). Catalysed by pyruvate kinase: pyk.
- GTP <=> 3',5'-Cyclic GMP. GTP <=> 3',5'-Cyclic GMP + Diphosphate (R00434, EC 4.6.1.1). Catalysed by adenylate cyclase: ELD05_09410.
- Guanine <=> GMP. GMP + Diphosphate <=> Guanine + 5-Phospho-alpha-D-ribose 1-diphosphate (R01229, EC 2.4.2.8). Catalysed by hypoxanthine phosphoribosyltransferase: hpt (ELD05_03010).
- Xanthine <=> Xanthosine 5'-phosphate. Xanthosine 5'-phosphate + Diphosphate <=> Xanthine + 5-Phospho-alpha-D-ribose 1-diphosphate (R02142, EC 2.4.2.8). Catalysed by hypoxanthine phosphoribosyltransferase: hpt.
- Xanthosine <=> Xanthine. Xanthosine + Orthophosphate <=> Xanthine + alpha-D-Ribose 1-phosphate (R02297, EC 2.4.2.1). Catalysed by purine-nucleoside phosphorylase: ELD05_09060.
- dGTP <=> dGMP. dGTP + H2O <=> dGMP + Diphosphate (R01855, EC 3.6.1.-). Catalysed by XTP/dITP diphosphohydrolase: ELD05_09970.
- dGTP <=> Deoxyguanosine. dGTP + H2O <=> Deoxyguanosine + Triphosphate (R01856, EC 3.1.5.1). Catalysed by dGTPase: ELD05_10515.
- Deoxyguanosine <=> Guanine. Deoxyguanosine + Orthophosphate <=> Guanine + 2-Deoxy-D-ribose 1-phosphate (R01969, EC 2.4.2.1). Catalysed by purine-nucleoside phosphorylase: ELD05_09060.
- GTP <=> dGTP. GTP + Formate <=> dGTP + CO2 + H2O (R11633, EC 1.1.98.6). Catalysed by ribonucleoside-triphosphate reductase (formate): ELD05_10995.
- Folinic acid <=> 5,10-Methenyltetrahydrofolate. ATP + Folinic acid + H+ <=> ADP + Orthophosphate + 5,10-Methenyltetrahydrofolate (R02301, EC 6.3.3.2). Catalysed by 5-formyltetrahydrofolate cyclo-ligase: ELD05_07175.
- Tetrahydrofolate <=> 10-Formyltetrahydrofolate. L-Methionyl-tRNA + 10-Formyltetrahydrofolate <=> Tetrahydrofolate + N-Formylmethionyl-tRNA (R03940, EC 2.1.2.9). Catalysed by methionyl-tRNA formyltransferase: ELD05_05745.
- Tetrahydrofolate <=> 5,10-Methenyltetrahydrofolate. 5'-Phosphoribosylglycinamide + 5,10-Methenyltetrahydrofolate + H2O <=> 5'-Phosphoribosyl-N-formylglycinamide + Tetrahydrofolate (R04326, EC 2.1.2.2). Catalysed by phosphoribosylglycinamide formyltransferase 1: ELD05_06190.
- L-Methionine <=> Methanethiol. O-Acetyl-L-homoserine + Methanethiol <=> L-Methionine + Acetate (R00651, EC 2.5.1.49). Catalysed by O-acetylhomoserine (thiol)-lyase: ELD05_08160, ELD05_08565.
- Adenosine <=> Adenine. Adenosine + Orthophosphate <=> Adenine + alpha-D-Ribose 1-phosphate (R01561, EC 2.4.2.1). Catalysed by purine-nucleoside phosphorylase: ELD05_09060; purine-nucleoside/S-methyl-5'-thioadenosine phosphorylase / adenosine deaminase: pgeF.
- AMP <=> Adenine. AMP + Diphosphate <=> Adenine + 5-Phospho-alpha-D-ribose 1-diphosphate (R00190, EC 2.4.2.7). Catalysed by adenine phosphoribosyltransferase: ELD05_09890.
- ATP <=> AMP. ATP + H2O <=> AMP + Diphosphate (R00087, EC 3.6.1.9). Catalysed by nucleoside triphosphate diphosphatase: ELD05_03030.
- ATP <=> 3',5'-Cyclic AMP. ATP <=> 3',5'-Cyclic AMP + Diphosphate (R00089, EC 4.6.1.1). Catalysed by adenylate cyclase: ELD05_09410.
- dATP <=> dADP. dATP + Pyruvate <=> dADP + Phosphoenolpyruvate (R01138, EC 2.7.1.40). Catalysed by pyruvate kinase: pyk.
- dADP <=> dAMP. ATP + dAMP <=> ADP + dADP (R01547, EC 2.7.4.3). Catalysed by adenylate kinase: ELD05_04755.
- Deoxyadenosine <=> Adenine. Deoxyadenosine + Orthophosphate <=> Adenine + 2-Deoxy-D-ribose 1-phosphate (R02557, EC 2.4.2.1). Catalysed by purine-nucleoside phosphorylase: ELD05_09060.
- ATP <=> dATP. ATP + Formate <=> dATP + CO2 + H2O (R11634, EC 1.1.98.6). Catalysed by ribonucleoside-triphosphate reductase (formate): ELD05_10995.
- Sulfite <=> Hydrogen sulfide. Sulfite + 3 NADH + 3 H+ <=> Hydrogen sulfide + 3 NAD+ + 3 H2O (R10146). Catalysed by anaerobic sulfite reductase subunit C: ELD05_08170; anaerobic sulfite reductase subunit A: asrA; anaerobic sulfite reductase subunit B: asrB.
- 1-(5'-Phosphoribosyl)-5-amino-4-imidazolecarboxamide <=> 5-Amino-4-imidazolecarboxyamide. 1-(5'-Phosphoribosyl)-5-amino-4-imidazolecarboxamide + Diphosphate <=> 5-Amino-4-imidazolecarboxyamide + 5-Phospho-alpha-D-ribose 1-diphosphate (R04378, EC 2.4.2.7). Catalysed by adenine phosphoribosyltransferase: ELD05_09890.
- Hypoxanthine <=> Deoxyinosine. Deoxyinosine + Orthophosphate <=> Hypoxanthine + 2-Deoxy-D-ribose 1-phosphate (R02748, EC 2.4.2.1). Catalysed by purine-nucleoside phosphorylase: ELD05_09060.
- IMP <=> Hypoxanthine. IMP + Diphosphate <=> Hypoxanthine + 5-Phospho-alpha-D-ribose 1-diphosphate (R01132, EC 2.4.2.8). Catalysed by hypoxanthine phosphoribosyltransferase: hpt.
- Dimethylallyl diphosphate <=> tRNA containing 6-isopentenyladenosine. Dimethylallyl diphosphate + tRNA adenine <=> Diphosphate + tRNA containing 6-isopentenyladenosine (R01122, EC 2.5.1.75). Catalysed by tRNA dimethylallyltransferase: miaA (ELD05_05925).
- 3-Methyl-2-oxobutanoic acid <=> [Dihydrolipoyllysine-residue (2-methylpropanoyl)transferase] S-(2-methylpropanoyl)dihydrolipoyllysine. 3-Methyl-2-oxobutanoic acid + Enzyme N6-(lipoyl)lysine <=> [Dihydrolipoyllysine-residue (2-methylpropanoyl)transferase] S-(2-methylpropanoyl)dihydrolipoyllysine + CO2 (R01701, EC 1.2.4.4). Catalysed by 2-oxoisovalerate dehydrogenase E1 component: ELD05_10550.
- 2-Oxobutanoate <=> Propanoyl-CoA. 2 Oxidized ferredoxin + 2-Oxobutanoate + CoA <=> 2 Reduced ferredoxin + Propanoyl-CoA + CO2 + 2 H+ (R01199, EC 1.2.7.1). Catalysed by pyruvate ferredoxin oxidoreductase alpha subunit: porA, ELD05_04860; pyruvate ferredoxin oxidoreductase beta subunit: ELD05_04335; pyruvate ferredoxin oxidoreductase delta subunit: ELD05_04325; pyruvate ferredoxin oxidoreductase gamma subunit: ELD05_04320, ELD05_04855.
- 2-Oxobutanoate <=> 2-(alpha-Hydroxypropyl)thiamine diphosphate. 2-Oxobutanoate + Thiamin diphosphate <=> 2-(alpha-Hydroxypropyl)thiamine diphosphate + CO2 (R10996, EC 1.2.4.4). Catalysed by 2-oxoisovalerate dehydrogenase E1 component: ELD05_10550.
- 2-(alpha-Hydroxypropyl)thiamine diphosphate <=> Enzyme N6-(S-propyldihydrolipoyl)lysine. 2-(alpha-Hydroxypropyl)thiamine diphosphate + Enzyme N6-(lipoyl)lysine <=> Enzyme N6-(S-propyldihydrolipoyl)lysine + Thiamin diphosphate (R10997, EC 1.2.4.4). Catalysed by 2-oxoisovalerate dehydrogenase E1 component: ELD05_10550.
- (S)-3-Methyl-2-oxopentanoic acid <=> [Dihydrolipoyllysine-residue (2-methylpropanoyl)transferase] S-(2-methylbutanoyl)dihydrolipoyllysine. (S)-3-Methyl-2-oxopentanoic acid + Enzyme N6-(lipoyl)lysine <=> [Dihydrolipoyllysine-residue (2-methylpropanoyl)transferase] S-(2-methylbutanoyl)dihydrolipoyllysine + CO2 (R04225, EC 1.2.4.4). Catalysed by 2-oxoisovalerate dehydrogenase E1 component: ELD05_10550.
- alpha-D-Glucose <=> D-Fructose (R00878, EC 5.3.1.5). Catalysed by xylose isomerase: ELD05_02695.
- D-Fructose <=> D-Fructose 6-phosphate. ATP + D-Fructose <=> ADP + D-Fructose 6-phosphate (R00760, EC 2.7.1.4). Catalysed by fructokinase: ELD05_03570.
- D-Fructose 1-phosphate <=> Glycerone phosphate. D-Fructose 1-phosphate <=> Glycerone phosphate + D-Glyceraldehyde (R02568, EC 4.1.2.13). Catalysed by fructose-bisphosphate aldolase, class II: ELD05_01630, fba.
- D-Fructose 1-phosphate <=> D-Fructose 1,6-bisphosphate. ATP + D-Fructose 1-phosphate <=> ADP + D-Fructose 1,6-bisphosphate (R13203, EC 2.7.1.56). Catalysed by 1-phosphofructokinase: pfkB (ELD05_12935).
- D-Fructose <=> D-Fructose 1-phosphate. Protein N(pi)-phospho-L-histidine + D-Fructose <=> Protein histidine + D-Fructose 1-phosphate (R03232, EC 2.7.1.202). Catalysed by fructose PTS system EIIBC or EIIC component: ELD05_12925.
- beta-D-Glucose <=> beta-D-Glucose 6-phosphate. ATP + beta-D-Glucose <=> ADP + beta-D-Glucose 6-phosphate (R01600, EC 2.7.1.2). Catalysed by glucokinase: ELD05_10975.
- alpha-D-Glucose <=> Dextrin. Dextrin + H2O <=> D-Glucose + Dextrin (R01791, EC 3.2.1.10, 3.2.1.3). Catalysed by glucoamylase: ELD05_00680; oligo-1,6-glucosidase: ELD05_12810.
- CTP <=> CMP. CTP + H2O <=> CMP + Diphosphate (R00515, EC 3.6.1.9, 3.6.1.-). Catalysed by nucleoside triphosphate diphosphatase: ELD05_03030; nucleoside triphosphate pyrophosphatase: ELD05_06975.
- Cytidine <=> Uridine. Cytidine + H2O <=> Uridine + Ammonia (R01878, EC 3.5.4.5). Catalysed by cytidine deaminase: cdd (ELD05_09085).
- Cytidine <=> Cytosine. Cytidine + Orthophosphate <=> Cytosine + alpha-D-Ribose 1-phosphate (R02296, EC 2.4.2.2). Catalysed by pyrimidine-nucleoside phosphorylase: ELD05_09075.
- CMP <=> Cytidine. ATP + Cytidine <=> ADP + CMP (R00513, EC 2.7.1.48). Catalysed by uridine kinase: ELD05_11085.
- CMP <=> Cytidine. UTP + Cytidine <=> UDP + CMP (R00516). Catalysed by uridine kinase: ELD05_11085.
- CMP <=> Cytidine. GTP + Cytidine <=> GDP + CMP (R00517, EC 2.7.1.48). Catalysed by uridine kinase: ELD05_11085.
- CMP <=> Cytidine. dATP + Cytidine <=> dADP + CMP (R01548). Catalysed by uridine kinase: ELD05_11085.
- CMP <=> Cytidine. dGTP + Cytidine <=> dGDP + CMP (R02091). Catalysed by uridine kinase: ELD05_11085.
- CMP <=> Cytidine. dCTP + Cytidine <=> dCDP + CMP (R02371). Catalysed by uridine kinase: ELD05_11085.
- CMP <=> Cytidine. dUTP + Cytidine <=> dUDP + CMP (R02372). Catalysed by uridine kinase: ELD05_11085.
- CDP <=> CMP. ATP + CMP <=> ADP + CDP (R00512, EC 2.7.4.25). Catalysed by CMP/dCMP kinase: ELD05_06850.
- dUDP <=> dUMP. ATP + dUMP <=> ADP + dUDP (R02098, EC 2.7.4.9). Catalysed by dTMP kinase: ELD05_11175.
- dUMP <=> dCMP. dCMP + H2O <=> dUMP + Ammonia (R01663, EC 3.5.4.12). Catalysed by dCMP deaminase: ELD05_02975.
- dUTP <=> UTP. UTP + Formate <=> dUTP + CO2 + H2O (R11635, EC 1.1.98.6). Catalysed by ribonucleoside-triphosphate reductase (formate): ELD05_10995.
- CTP <=> dCTP. CTP + Formate <=> dCTP + CO2 + H2O (R11636, EC 1.1.98.6). Catalysed by ribonucleoside-triphosphate reductase (formate): ELD05_10995.
- 5-Aminopentanoate <=> D-Proline (R02825, EC 1.21.4.1). Catalysed by D-proline reductase (dithiol) PrdA: prdA (ELD05_12230); D-proline reductase (dithiol) PrdB: prdB (ELD05_12220).
- Glutaconyl-1-CoA <=> Crotonoyl-CoA. Glutaconyl-1-CoA <=> Crotonoyl-CoA + CO2 (R03028, EC 1.3.8.6, 7.2.4.5). Catalysed by carboxybiotin decarboxylase: ELD05_13150.
- L-Serine <=> 5,10-Methylenetetrahydromethanopterin. L-Serine + 5,6,7,8-Tetrahydromethanopterin <=> 5,10-Methylenetetrahydromethanopterin + Glycine + H2O (R09099, EC 2.1.2.1). Catalysed by glycine hydroxymethyltransferase: ELD05_05845.
- Chitobiose <=> N-Acetyl-alpha-D-glucosamine 1-phosphate. Chitobiose + Orthophosphate <=> N-Acetyl-D-glucosamine + N-Acetyl-alpha-D-glucosamine 1-phosphate (R09942, EC 2.4.1.280). Catalysed by N,N'-diacetylchitobiose phosphorylase: ELD05_02310.
- Uroporphyrinogen I <=> Coproporphyrinogen I. Uroporphyrinogen I <=> Coproporphyrinogen I + 4 CO2 (R04972, EC 4.1.1.37). Catalysed by uroporphyrinogen decarboxylase: ELD05_04180.
- Hydroxyproline <=> L-1-Pyrroline-3-hydroxy-5-carboxylate. Hydroxyproline + NAD+ <=> L-1-Pyrroline-3-hydroxy-5-carboxylate + NADH + H+ (R03291, EC 1.5.1.2). Catalysed by pyrroline-5-carboxylate reductase: proC.
- Hydroxyproline <=> L-1-Pyrroline-3-hydroxy-5-carboxylate. Hydroxyproline + NADP+ <=> L-1-Pyrroline-3-hydroxy-5-carboxylate + NADPH + H+ (R03293, EC 1.5.1.2). Catalysed by pyrroline-5-carboxylate reductase: proC.
- L-Proline <=> D-Proline (R01255, EC 5.1.1.4). Catalysed by proline racemase: ELD05_12215.
- alpha-D-Ribose 1-phosphate <=> D-Ribose 5-phosphate (R01057, EC 5.4.2.7). Catalysed by phosphopentomutase: ELD05_09065.
- UMP <=> UTP. UTP + H2O <=> UMP + Diphosphate (R00662, EC 3.6.1.9, 3.6.1.-). Catalysed by nucleoside triphosphate diphosphatase: ELD05_03030; nucleoside triphosphate pyrophosphatase: ELD05_06975.
- UMP <=> Uracil. UMP + Diphosphate <=> Uracil + 5-Phospho-alpha-D-ribose 1-diphosphate (R00966, EC 2.4.2.9). Catalysed by uracil phosphoribosyltransferase: ELD05_02970; pyrimidine operon attenuation protein / uracil phosphoribosyltransferase: pyrR (ELD05_06595).
- UMP <=> Uridine. UTP + Uridine <=> UDP + UMP (R00967). Catalysed by uridine kinase: ELD05_11085.
- UMP <=> Uridine. GTP + Uridine <=> GDP + UMP (R00968, EC 2.7.1.48). Catalysed by uridine kinase: ELD05_11085.
- UMP <=> Uridine. ITP + Uridine <=> IDP + UMP (R00970). Catalysed by uridine kinase: ELD05_11085.
- UMP <=> Uridine. dGTP + Uridine <=> dGDP + UMP (R01880). Catalysed by uridine kinase: ELD05_11085.
- UMP <=> Uridine. dTTP + Uridine <=> dTDP + UMP (R02097). Catalysed by uridine kinase: ELD05_11085.
- UMP <=> Uridine. dCTP + Uridine <=> dCDP + UMP (R02327). Catalysed by uridine kinase: ELD05_11085.
- UMP <=> Uridine. dUTP + Uridine <=> dUDP + UMP (R02332). Catalysed by uridine kinase: ELD05_11085.
- Thiamin diphosphate <=> Thiamin monophosphate. Thiamin diphosphate + H2O <=> Thiamin monophosphate + Orthophosphate (R00615, EC 3.6.1.-). Catalysed by ribosome biogenesis GTPase / thiamine phosphate phosphatase: rsgA.
- Thiamin diphosphate <=> Thiamin triphosphate. Thiamin diphosphate + ADP <=> Thiamin triphosphate + AMP (R11319, EC 2.7.4.3). Catalysed by adenylate kinase: ELD05_04755.
- meso-2,6-Diaminoheptanedioate <=> UDP-N-acetylmuramoyl-L-alanyl-gamma-D-glutamyl-meso-2,6-diaminopimelate. ATP + UDP-N-acetylmuramoyl-L-alanyl-D-glutamate + meso-2,6-Diaminoheptanedioate <=> ADP + Orthophosphate + UDP-N-acetylmuramoyl-L-alanyl-gamma-D-glutamyl-meso-2,6-diaminopimelate (R02788, EC 6.3.2.13). Catalysed by UDP-N-acetylmuramoyl-L-alanyl-D-glutamate--2,6-diaminopimelate ligase: ELD05_10290.
- UDP-N-acetylmuramoyl-L-alanyl-gamma-D-glutamyl-meso-2,6-diaminopimelate <=> UDP-N-acetylmuramoyl-L-alanyl-D-glutamyl-6-carboxy-L-lysyl-D-alanyl-D-alanine. ATP + UDP-N-acetylmuramoyl-L-alanyl-gamma-D-glutamyl-meso-2,6-diaminopimelate + D-Alanyl-D-alanine <=> ADP + Orthophosphate + UDP-N-acetylmuramoyl-L-alanyl-D-glutamyl-6-carboxy-L-lysyl-D-alanyl-D-alanine (R04617, EC 6.3.2.10). Catalysed by UDP-N-acetylmuramoyl-tripeptide--D-alanyl-D-alanine ligase: murF (ELD05_10285).
- UDP-N-acetylmuramoyl-L-alanyl-D-glutamyl-6-carboxy-L-lysyl-D-alanyl-D-alanine <=> Undecaprenyl-diphospho-N-acetylmuramoyl-L-alanyl-D-glutamyl-meso-2,6-diaminopimeloyl-D-alanyl-D-alanine. UDP-N-acetylmuramoyl-L-alanyl-D-glutamyl-6-carboxy-L-lysyl-D-alanyl-D-alanine + di-trans,poly-cis-Undecaprenyl phosphate <=> UMP + Undecaprenyl-diphospho-N-acetylmuramoyl-L-alanyl-D-glutamyl-meso-2,6-diaminopimeloyl-D-alanyl-D-alanine (R05630, EC 2.7.8.13). Catalysed by phospho-N-acetylmuramoyl-pentapeptide-transferase: ELD05_10280.
- Undecaprenyl-diphospho-N-acetylmuramoyl-L-alanyl-D-glutamyl-meso-2,6-diaminopimeloyl-D-alanyl-D-alanine <=> Undecaprenyl-diphospho-N-acetylmuramoyl-(N-acetylglucosamine)-L-alanyl-D-glutamyl-meso-2,6-diaminopimeloyl-D-alanyl-D-alanine. Undecaprenyl-diphospho-N-acetylmuramoyl-L-alanyl-D-glutamyl-meso-2,6-diaminopimeloyl-D-alanyl-D-alanine + UDP-N-acetyl-alpha-D-glucosamine <=> Undecaprenyl-diphospho-N-acetylmuramoyl-(N-acetylglucosamine)-L-alanyl-D-glutamyl-meso-2,6-diaminopimeloyl-D-alanyl-D-alanine + UDP (R05032, EC 2.4.1.227). Catalysed by UDP-N-acetylglucosamine--N-acetylmuramyl-(pentapeptide) pyrophosphoryl-undecaprenol N-acetylglucosamine transferase: murG (ELD05_10265).
- UDP-glucose <=> D-Glucose 1-phosphate. UDP-glucose + H2O <=> UMP + D-Glucose 1-phosphate (R00287, EC 3.6.1.9). Catalysed by nucleoside triphosphate diphosphatase: ELD05_03030.
- Sucrose <=> D-Glucose + D-Fructose. Sucrose + H2O <=> D-Fructose + D-Glucose (R00801, EC 3.2.1.10, 3.2.1.26). Catalysed by oligo-1,6-glucosidase: ELD05_12810; beta-fructofuranosidase: ELD05_02435.
- alpha,alpha-Trehalose <=> D-Glucose. alpha,alpha-Trehalose + Orthophosphate <=> D-Glucose + beta-D-Glucose 1-phosphate (R02727, EC 2.4.1.64). Catalysed by alpha,alpha-trehalose phosphorylase: ELD05_02075.
- Cellobiose <=> D-Glucose. Cellobiose + H2O <=> 2 D-Glucose (R00306, EC 3.2.1.21). Catalysed by beta-glucosidase: ELD05_02305.
- Cellobiose <=> D-Glucose 1-phosphate. Cellobiose + Orthophosphate <=> D-Glucose 1-phosphate + D-Glucose (R00952, EC 2.4.1.20). Catalysed by cellobiose phosphorylase: ELD05_02315.
- Cellulose <=> Cellodextrin. Cellulose + H2O <=> Cellulose + Cellodextrin (R11307, EC 3.2.1.4). Catalysed by endoglucanase: ELD05_00720, ELD05_09440, ELD05_09470, ELD05_11560.
- Cellodextrin <=> Cellobiose. Cellodextrin + (n-2) H2O <=> (n-2) D-Glucose + Cellobiose (R02887, EC 3.2.1.21). Catalysed by beta-glucosidase: ELD05_02305.
